Maribacter_algarum (AuReMe/HoloInteract): stearate biosynthesis II (bacteria and plants)
Organism: Maribacter algarum (ex Zhang et al. 2020)
3 reactions and 7 genes.

1. long-chain fatty acid--CoA ligase (RXN-16380)
   stearate + coenzyme A + ATP -> stearoyl-CoA + AMP + diphosphate  (cytosol)
   Genes: (FEE95_RS00210) or (FEE95_RS09620) or (FEE95_RS09015)

2. 3-oxo-stearoyl-[acyl-carrier protein] synthase (RXN-9632)
   a palmitoyl-[acp] + a malonyl-[acp] + H+ -> a 3-oxooctadecanoyl-[acp] + CO2 + a soluble [acyl-carrier protein]  (cytosol)
   Genes: FEE95_RS06905

3. 3-oxo-stearoyl-[acyl-carrier protein] reductase (RXN-9633)
   H+ + a 3-oxooctadecanoyl-[acp] + NADPH -> a (3R)-3-hydroxyoctadecanoyl-[acp] + NADP+  (cytosol)
   Genes: (FEE95_RS00235) or (FEE95_RS13190) or (FEE95_RS03510)

Genes: FEE95_RS00210, FEE95_RS09620, FEE95_RS09015, FEE95_RS06905, FEE95_RS00235, FEE95_RS13190, FEE95_RS03510